Path2Models BMID000000140492: Biotin metabolism
Organism: Prochlorococcus marinus (strain MIT 9313)
17 reactions and 12 genes.
The model assigns no subsystems; reactions are grouped by the KEGG pathway of their KEGG reaction, so a group may be only a fragment of its pathway. Arrows are two-way because the pipeline did not curate directions.

reaction | equation | compartment | EC | gene rule | PMID
Biotinyl-5'-AMP:apo-[carboxylase] ligase (AMP-forming) | H(+) + AMP + Holo-[carboxylase] <=> biotinyl-5'-AMP + Apo-[carboxylase] | intracellular | 6.3.4.10, 6.3.4.11, 6.3.4.15, 6.3.4.9 | PMT1359 | -
biotin:CoA ligase (AMP-forming) | H(+) + ATP + biotin <=> diphosphate(3-) + biotinyl-5'-AMP | intracellular | 6.2.1.11, 6.3.4.10, 6.3.4.11, 6.3.4.15, 6.3.4.9 | PMT1359 | -
7,8-Diaminononanoate:carbon-dioxide cyclo-ligase | 3 H(+) + dethiobiotin(1-) + ADP + phosphate <=> 7,8-diaminononanoate cation + CO(2) + ATP | intracellular | 6.3.3.3 | PMT1491 | -
6-Carboxyhexanoyl-CoA:L-alanine C-carboxyhexanoyltransferase (decarboxylating) | H(+) + L-alanine zwitterion + pimeloyl-CoA(5-) <=> 8-amino-7-oxononanoic acid zwitterion + CoA + CO(2) | intracellular | 2.3.1.47 | PMT1488 | -
S-Adenosyl-L-methionine:8-amino-7-oxononanoate aminotransferase | 8-amino-7-oxononanoic acid zwitterion + S-adenosyl-L-methionine <=> 7,8-diaminononanoate cation + S-adenosyl-4-methylthio-2-oxobutanoate | intracellular | 2.6.1.62 | PMT1493 | -
RXN-11484.c | 8-amino-7-oxononanoic acid zwitterion + CO(2) + holo-[acyl-carrier protein] <=> Pimelyl-[acyl-carrier protein] + L-alanine zwitterion | intracellular | 2.3.1.47 | PMT1488 | -
glutaryl-[acp]-methyl-ester:malonyl-[acyl-carrier protein] C-acyltransferase (decarboxylating) | CO(2) + holo-[acyl-carrier protein] + 3-Ketopimeloyl-[acp] methyl ester <=> carboxyacetyl-[acyl-carrier protein] + Glutaryl-[acp] methyl ester | intracellular | 2.3.1.179, 2.3.1.41 | PMT1956 | -
glutaryl-[acp]-methyl-ester:NADP+ oxidoreductase | H(+) + NADPH + Enoylglutaryl-[acp] methyl ester <=> NADP(+) + Glutaryl-[acp] methyl ester | intracellular | 1.3.1.10 | PMT1881 | -
3-hydroxyglutaryl-[acp]-methyl-ester:NADP+ oxidoreductase | H(+) + NADPH + 3-Ketoglutaryl-[acp] methyl ester <=> NADP(+) + 3-Hydroxyglutaryl-[acp] methyl ester | intracellular | 1.1.1.100 | PMT1333 | -
3-hydroxyglutaryl-[acp]-methyl-ester hydro-lyase | H2O + Enoylglutaryl-[acp] methyl ester <=> 3-Hydroxyglutaryl-[acp] methyl ester | intracellular | 4.2.1.59 | PMT1411 | -
3-hydroxypimeloyl-[acp]-methyl-ester:NADP+ oxidoreductase | H(+) + NADPH + 3-Ketopimeloyl-[acp] methyl ester <=> NADP(+) + 3-Hydroxypimeloyl-[acp] methyl ester | intracellular | 1.1.1.100 | PMT1333 | -
3-hydroxypimeloyl-[acp]-methyl-ester hydro-lyase | H2O + Enoylpimeloyl-[acp] methyl ester <=> 3-Hydroxypimeloyl-[acp] methyl ester | intracellular | 4.2.1.59 | PMT1411 | -
pimelyl-[acyl-carrier protein]-methyl-ester:NADP+ oxidoreductase | H(+) + NADPH + Enoylpimeloyl-[acp] methyl ester <=> Pimelyl-[acyl-carrier protein] methyl ester + NADP(+) | intracellular | 1.3.1.10 | PMT1881 | -
S-adenosyl-L-methionine:malonyl-CoA O-methyltransferase | H(+) + S-adenosyl-L-homocysteine + Malonyl-[acp] methyl ester <=> S-adenosyl-L-methionine + carboxyacetyl-[acyl-carrier protein] | intracellular | 2.1.1.197 | PMT1490 | -
dethiobiotin:sulfur sulfurtransferase | 2 H(+) + dethiobiotin(1-) + 2 S-adenosyl-L-methionine + 2 e(-) + a sulfur acceptor <=> biotin + 2 5'-deoxyadenosine + 2 L-methionine zwitterion | intracellular | 2.8.1.6 | PMT1056 | -
malonyl-[acyl-carrier protein]-methyl-ester:malonyl-[acyl-carrier protein] C-acyltransferase | CO(2) + holo-[acyl-carrier protein] + 3-Ketoglutaryl-[acp] methyl ester <=> carboxyacetyl-[acyl-carrier protein] + Malonyl-[acp] methyl ester | intracellular | 2.3.1.179, 2.3.1.41 | PMT1956 | -
R04869 | 2 H2O + Holo-[carboxylase] <=> Biocytin + 2 a peptide | intracellular | 3.4.-.- | PMT0591 or PMT0592 | -